model_updatedBiggDatabase (BioSystemsUM/bit-analysis): Reactions with no subsystem (part 2 of 7)
Organism: an organism or community that the file does not name
859 reactions and 367 genes.

116. 6pgl c+h2o c→6pgc c+h c (PGL__cytop), EC 3.1.1.31
   6pgl c 6-phospho-D-glucono-1,5-lactone + h2o c H2O H2O → h c H+ + 6pgc c 6-Phospho-D-gluconate  (cytosol)

117. 6pgc c→2ddg6p c+h2o c (EDD__cytop), EC 4.2.1.12
   6pgc c 6-Phospho-D-gluconate → 2ddg6p c 2-Dehydro-3-deoxy-D-gluconate 6-phosphate + h2o c H2O H2O  (cytosol)
   Genes: WP_004089938 or WP_004084687

118. 2ddg6p c→g3p c+pyr c (EDA__cytop), EC 4.1.2.55, 4.1.2.14
   2ddg6p c 2-Dehydro-3-deoxy-D-gluconate 6-phosphate → g3p c Glyceraldehyde 3-phosphate + pyr c Pyruvate  (cytosol)
   Genes: WP_004087377

119. 13dpg c+h c+nadph c⇌g3p c+nadp c+pi c (GAPDi_nadp__cytop), EC 1.2.1.59, 1.2.1.13
   13dpg c 3-Phospho-D-glyceroyl phosphate + h c H+ + nadph c Nicotinamide adenine dinucleotide phosphate - reduced ⇌ pi c Phosphate + nadp c Nicotinamide adenine dinucleotide phosphate + g3p c Glyceraldehyde 3-phosphate  (cytosol)
   Genes: WP_011098139

120. tagdp D c⇌dhap c+g3p c (TGBPA__cytop), EC 4.1.2.40
   tagdp D c D-Tagatose 1,6-biphosphate ⇌ g3p c Glyceraldehyde 3-phosphate + dhap c Dihydroxyacetone phosphate  (cytosol)

121. dhap c+h c+nadh c→glyc3p c+nad c (G3PD1ir__cytop), EC 1.1.1.94, 1.1.1.8
   h c H+ + nadh c Nicotinamide adenine dinucleotide - reduced + dhap c Dihydroxyacetone phosphate → glyc3p c Glycerol 3-phosphate + nad c Nicotinamide adenine dinucleotide  (cytosol)
   Genes: WP_004090550

122. 2dmmq8 c+glyc3p c→2dmmql8 c+dhap c (G3PD7__cytop), EC 1.1.99.5
   glyc3p c Glycerol 3-phosphate + 2dmmq8 c 2-Demethylmenaquinone 8 → 2dmmql8 c 2-Demethylmenaquinol 8 + dhap c Dihydroxyacetone phosphate  (cytosol)

123. 2dmmql8 c+fum c→2dmmq8 c+succ c (FRD3__cytop), EC 1.3.99.1
   2dmmql8 c 2-Demethylmenaquinol 8 + fum c Fumarate → 2dmmq8 c 2-Demethylmenaquinone 8 + succ c Succinate  (cytosol)

124. 2dmmq8 c+amet c→ahcys c+h c+mqn8 c (AMMQT8_2__cytop)
   2dmmq8 c 2-Demethylmenaquinone 8 + amet c S-Adenosyl-L-methionine → ahcys c S-Adenosyl-L-homocysteine + h c H+ + mqn8 c Menaquinone 8  (cytosol)
   Genes: WP_004086411

125. aps c+trdrd c⇌amp c+2.0h c+so3 c+trdox c (APSR__cytop), EC 1.8.4.10
   aps c Adenosine 5'-phosphosulfate + trdrd c Reduced thioredoxin ⇌ amp c AMP C10H12N5O7P + 2 h c H+ + trdox c Oxidized thioredoxin + so3 c Sulfite  (cytosol)
   Genes: WP_014607555

126. h c+ps181 c→co2 c+pe181 c (PSD181__cytop), EC 4.1.1.65
   h c H+ + ps181 c Phosphatidylserine (dioctadec-11-enoyl, n-C18:1) → co2 c CO2 CO2 + pe181 c Phosphatidylethanolamine (dioctadec-11-enoyl, n-C18:1)  (cytosol)
   Genes: WP_004090563

127. actACP c+h c+nadph c⇌3haACP c+nadp c (3OAR40__cytop), EC 1.1.1.100
   actACP c Acetoacetyl-ACP + h c H+ + nadph c Nicotinamide adenine dinucleotide phosphate - reduced ⇌ nadp c Nicotinamide adenine dinucleotide phosphate + 3haACP c (3R)-3-Hydroxyacyl-[acyl-carrier protein]  (cytosol)
   Genes: WP_011097886 or WP_004089947 or WP_004090592 or WP_004572945 or WP_004087912 or WP_004572794

128. 3haACP c→but2eACP c+h2o c (3HAD40__cytop), EC 4.2.1.58
   3haACP c (3R)-3-Hydroxyacyl-[acyl-carrier protein] → but2eACP c But-2-enoyl-[acyl-carrier protein] + h2o c H2O H2O  (cytosol)
   Genes: WP_004087782 or WP_004090967

129. but2eACP c+h c+nadph c→butACP c+nadp c (EAR40y__cytop), EC 2.3.1.86
   h c H+ + nadph c Nicotinamide adenine dinucleotide phosphate - reduced + but2eACP c But-2-enoyl-[acyl-carrier protein] → nadp c Nicotinamide adenine dinucleotide phosphate + butACP c Butyryl-ACP (n-C4:0ACP)  (cytosol)
   Genes: WP_004572945

130. butACP c+h c+malACP c→3ohexACP c+ACP c+co2 c (3OAS60__cytop), EC 2.3.1.86
   h c H+ + malACP c Malonyl-[acyl-carrier protein] + butACP c Butyryl-ACP (n-C4:0ACP) → 3ohexACP c 3-Oxohexanoyl-[acyl-carrier protein] + co2 c CO2 CO2 + ACP c Acyl carrier protein  (cytosol)
   Genes: WP_004088333

131. 3ohexACP c+h c+nadph c⇌3hhexACP c+nadp c (3OAR60__cytop), EC 1.1.1.100, 2.3.1.86, 2.3.1.85
   3ohexACP c 3-Oxohexanoyl-[acyl-carrier protein] + h c H+ + nadph c Nicotinamide adenine dinucleotide phosphate - reduced ⇌ nadp c Nicotinamide adenine dinucleotide phosphate + 3hhexACP c (R)-3-Hydroxyhexanoyl-[acyl-carrier protein]  (cytosol)
   Genes: WP_011097886 or WP_004089947 or WP_004090592 or WP_004572945 or WP_004087912 or WP_004572794

132. 3hhexACP c→h2o c+thex2eACP c (3HAD60__cytop), EC 2.3.1.86, 2.3.1.85, 4.2.1.59, 4.2.1.58
   3hhexACP c (R)-3-Hydroxyhexanoyl-[acyl-carrier protein] → h2o c H2O H2O + thex2eACP c Trans-Hex-2-enoyl-[acyl-carrier protein]  (cytosol)
   Genes: WP_004087782 or WP_004090967

133. h c+nadph c+thex2eACP c→hexACP c+nadp c (EAR60y__cytop), EC 2.3.1.86
   h c H+ + nadph c Nicotinamide adenine dinucleotide phosphate - reduced + thex2eACP c Trans-Hex-2-enoyl-[acyl-carrier protein] → nadp c Nicotinamide adenine dinucleotide phosphate + hexACP c Hexanoyl-ACP (n-C6:0ACP)  (cytosol)
   Genes: WP_004572945

134. h c+hexACP c+malACP c→3ooctACP c+ACP c+co2 c (3OAS80__cytop), EC 2.3.1.86
   h c H+ + malACP c Malonyl-[acyl-carrier protein] + hexACP c Hexanoyl-ACP (n-C6:0ACP) → co2 c CO2 CO2 + ACP c Acyl carrier protein + 3ooctACP c 3-Oxooctanoyl-[acyl-carrier protein]  (cytosol)
   Genes: WP_004088333

135. 3ooctACP c+h c+nadph c⇌3hoctACP c+nadp c (3OAR80__cytop), EC 1.1.1.100, 2.3.1.86, 2.3.1.85
   h c H+ + nadph c Nicotinamide adenine dinucleotide phosphate - reduced + 3ooctACP c 3-Oxooctanoyl-[acyl-carrier protein] ⇌ 3hoctACP c (R)-3-Hydroxyoctanoyl-[acyl-carrier protein] + nadp c Nicotinamide adenine dinucleotide phosphate  (cytosol)
   Genes: WP_011097886 or WP_004089947 or WP_004090592 or WP_004572945 or WP_004087912 or WP_004572794

136. 3hoctACP c→h2o c+toct2eACP c (3HAD80__cytop), EC 2.3.1.86, 2.3.1.85, 4.2.1.59, 4.2.1.58, 4.2.1.61
   3hoctACP c (R)-3-Hydroxyoctanoyl-[acyl-carrier protein] → toct2eACP c Trans-Oct-2-enoyl-[acyl-carrier protein] + h2o c H2O H2O  (cytosol)
   Genes: WP_004087782 or WP_004090967

137. h c+nadh c+toct2eACP c→nad c+ocACP c (EAR80x__cytop)
   h c H+ + nadh c Nicotinamide adenine dinucleotide - reduced + toct2eACP c Trans-Oct-2-enoyl-[acyl-carrier protein] → ocACP c Octanoyl-ACP (n-C8:0ACP) + nad c Nicotinamide adenine dinucleotide  (cytosol)
   Genes: WP_004572945

138. h2o c+imp c+nad c→h c+nadh c+xmp c (IMPD__cytop), EC 1.1.1.205
   imp c IMP C10H11N4O8P + nad c Nicotinamide adenine dinucleotide + h2o c H2O H2O → h c H+ + nadh c Nicotinamide adenine dinucleotide - reduced + xmp c Xanthosine 5'-phosphate  (cytosol)
   Genes: WP_011097971

139. 3ooctdACP c+h c+nadph c⇌3hoctaACP c+nadp c (3OAR180__cytop), EC 1.1.1.100
   h c H+ + nadph c Nicotinamide adenine dinucleotide phosphate - reduced + 3ooctdACP c 3-Oxooctadecanoyl-[acyl-carrier protein] ⇌ 3hoctaACP c (R)-3-Hydroxyoctadecanoyl-[acyl-carrier protein] + nadp c Nicotinamide adenine dinucleotide phosphate  (cytosol)
   Genes: WP_011097886 or WP_004089947 or WP_004090592 or WP_004572945 or WP_004087912 or WP_004572794

140. 3hoctaACP c→h2o c+toctd2eACP c (3HAD180__cytop), EC 4.2.1.61
   3hoctaACP c (R)-3-Hydroxyoctadecanoyl-[acyl-carrier protein] → toctd2eACP c Trans-octadec-2-enoyl-[acyl-carrier protein] + h2o c H2O H2O  (cytosol)
   Genes: WP_004087782 or WP_004090967

141. h c+nadph c+toctd2eACP c→nadp c+ocdcaACP c (EAR180y__cytop), EC 1.3.1.10
   h c H+ + nadph c Nicotinamide adenine dinucleotide phosphate - reduced + toctd2eACP c Trans-octadec-2-enoyl-[acyl-carrier protein] → nadp c Nicotinamide adenine dinucleotide phosphate + ocdcaACP c Octadecanoyl-ACP (n-C18:0ACP)  (cytosol)
   Genes: WP_004572945

142. mlthf c+nadp c⇌methf c+nadph c (MTHFD__cytop), EC 1.5.1.5
   nadp c Nicotinamide adenine dinucleotide phosphate + mlthf c 5,10-Methylenetetrahydrofolate ⇌ nadph c Nicotinamide adenine dinucleotide phosphate - reduced + methf c 5,10-Methenyltetrahydrofolate  (cytosol)
   Genes: WP_004087510

143. h2o c+methf c⇌10fthf c+h c (MTHFC__cytop), EC 3.5.4.9, 1.5.1.15
   h2o c H2O H2O + methf c 5,10-Methenyltetrahydrofolate ⇌ h c H+ + 10fthf c 10-Formyltetrahydrofolate  (cytosol)
   Genes: WP_004087510

144. 10fthf c+gar c⇌fgam c+h c+thf c (GARFT__cytop), EC 2.1.2.2
   gar c N1-(5-Phospho-D-ribosyl)glycinamide + 10fthf c 10-Formyltetrahydrofolate ⇌ h c H+ + thf c 5,6,7,8-Tetrahydrofolate + fgam c N2-Formyl-N1-(5-phospho-D-ribosyl)glycinamide  (cytosol)
   Genes: WP_004087880

145. atp c+fgam c+gln L c+h2o c→adp c+fpram c+glu L c+h c+pi c (PRFGS__cytop), EC 6.3.5.3
   atp c ATP C10H12N5O13P3 + fgam c N2-Formyl-N1-(5-phospho-D-ribosyl)glycinamide + h2o c H2O H2O + gln L c L-Glutamine → pi c Phosphate + adp c ADP C10H12N5O10P2 + fpram c 2-(Formamido)-N1-(5-phospho-D-ribosyl)acetamidine + h c H+ + glu L c L-Glutamate  (cytosol)
   Genes: WP_004090696

146. atp c+fpram c→adp c+air c+2.0h c+pi c (PRAIS__cytop), EC 6.3.3.1
   fpram c 2-(Formamido)-N1-(5-phospho-D-ribosyl)acetamidine + atp c ATP C10H12N5O13P3 → pi c Phosphate + adp c ADP C10H12N5O10P2 + 2 h c H+ + air c 5-amino-1-(5-phospho-D-ribosyl)imidazole  (cytosol)
   Genes: WP_004090427

147. air c+h2o c→4ahmmp c+gcald c+0.5o2 c+pi c (AHMMPS_1__cytop)
   air c 5-amino-1-(5-phospho-D-ribosyl)imidazole + h2o c H2O H2O → pi c Phosphate + 4ahmmp c 4-Amino-5-hydroxymethyl-2-methylpyrimidine + gcald c Glycolaldehyde + 0.5 o2 c O2 O2  (cytosol)
   Genes: WP_126715040

148. 4ahmmp c+atp c→4ampm c+adp c+h c (HMPK1__cytop), EC 2.7.1.49
   4ahmmp c 4-Amino-5-hydroxymethyl-2-methylpyrimidine + atp c ATP C10H12N5O13P3 → adp c ADP C10H12N5O10P2 + h c H+ + 4ampm c 4-Amino-2-methyl-5-phosphomethylpyrimidine  (cytosol)
   Genes: WP_011097704

149. 4ampm c+atp c→2mahmp c+adp c (PMPK__cytop), EC 2.7.4.7
   4ampm c 4-Amino-2-methyl-5-phosphomethylpyrimidine + atp c ATP C10H12N5O13P3 → adp c ADP C10H12N5O10P2 + 2mahmp c 2-Methyl-4-amino-5-hydroxymethylpyrimidine diphosphate  (cytosol)
   Genes: WP_011097704

150. 2mahmp c+4mpetz c+h c→ppi c+thmmp c (TMPPP__cytop), EC 2.5.1.3
   h c H+ + 2mahmp c 2-Methyl-4-amino-5-hydroxymethylpyrimidine diphosphate + 4mpetz c 4-Methyl-5-(2-phosphoethyl)-thiazole → thmmp c Thiamin monophosphate + ppi c Diphosphate  (cytosol)
   Genes: WP_011098322

151. atp c+coa c+fa6 c⇌amp c+ppi c+fa6coa c (FACOAL160_ISO__cytop)
   fa6 c Fatty acid (iso-C16:0) + atp c ATP C10H12N5O13P3 + coa c Coenzyme A ⇌ amp c AMP C10H12N5O7P + ppi c Diphosphate + fa6coa c Iso C160 CoA C37H62N7O17P3S1  (cytosol)
   Genes: WP_004090576 or WP_011097686 or WP_004087830

152. atp c+pi c⇌adp c+ppi c (PPK__cytop)
   pi c Phosphate + atp c ATP C10H12N5O13P3 ⇌ adp c ADP C10H12N5O10P2 + ppi c Diphosphate  (cytosol)
   Genes: WP_011098052

153. atp c+coa c+fa1 c⇌amp c+ppi c+fa1coa c (FACOAL140_ISO__cytop)
   fa1 c Fatty acid (Iso-C14:0) + atp c ATP C10H12N5O13P3 + coa c Coenzyme A ⇌ amp c AMP C10H12N5O7P + fa1coa c Iso C140 CoA C35H58N7O17P3S1 + ppi c Diphosphate  (cytosol)
   Genes: WP_004090576 or WP_011097686 or WP_004087830

154. atp c+coa c+fa9 c⇌amp c+ppi c+fa9coa c (FACOAL171_ISO__cytop)
   atp c ATP C10H12N5O13P3 + fa9 c Fatty acid (Iso-C17:1) + coa c Coenzyme A ⇌ amp c AMP C10H12N5O7P + ppi c Diphosphate + fa9coa c Iso C171 CoA C38H62N7O17P3S1  (cytosol)
   Genes: WP_004090576 or WP_011097686 or WP_004087830

155. orot5p c+ppi c⇌orot c+prpp c (ORPT__cytop), EC 2.4.2.10
   orot5p c Orotidine 5'-phosphate + ppi c Diphosphate ⇌ prpp c 5-Phospho-alpha-D-ribose 1-diphosphate + orot c Orotate C5H3N2O4  (cytosol)
   Genes: WP_004087384

156. gua c+prpp c→gmp c+ppi c (GUAPRT__cytop), EC 2.4.2.7, 2.4.2.8, 2.4.2.22
   gua c Guanine + prpp c 5-Phospho-alpha-D-ribose 1-diphosphate → gmp c GMP C10H12N5O8P + ppi c Diphosphate  (cytosol)
   Genes: WP_011097707

157. atp c+gmp c⇌adp c+gdp c (GK1__cytop), EC 2.7.4.8
   gmp c GMP C10H12N5O8P + atp c ATP C10H12N5O13P3 ⇌ adp c ADP C10H12N5O10P2 + gdp c GDP C10H12N5O11P2  (cytosol)
   Genes: WP_004089638

158. gmp c+h2o c→gsn c+pi c (NTD9__cytop), EC 3.1.3.5
   gmp c GMP C10H12N5O8P + h2o c H2O H2O → pi c Phosphate + gsn c Guanosine  (cytosol)
   Genes: WP_118853430

159. h2o c+hkmpp c⇌pi c+dhmtp c (2OH3K5MPPISO__cytop), EC 3.1.3.77, 3.1.3.87
   hkmpp c 2-Hydroxy-3-keto-5-methylthiopentenyl-1-phosphate + h2o c H2O H2O ⇌ pi c Phosphate + dhmtp c 1,2-Dihydroxy-5-(methylthio)pent-1-en-3-one  (cytosol)

160. o2 c+dhmtp c→for c+h c+co c+mtpp c (ARD1__cytop), EC 1.13.11.53
   dhmtp c 1,2-Dihydroxy-5-(methylthio)pent-1-en-3-one + o2 c O2 O2 → co c Carbon monoxide + for c Formate + h c H+ + mtpp c 3-methylthiopropionate  (cytosol)
   Genes: WP_004089635

161. atp c+for c+gar c→adp c+fgam c+h c+pi c (GART__cytop)
   for c Formate + gar c N1-(5-Phospho-D-ribosyl)glycinamide + atp c ATP C10H12N5O13P3 → pi c Phosphate + adp c ADP C10H12N5O10P2 + h c H+ + fgam c N2-Formyl-N1-(5-phospho-D-ribosyl)glycinamide  (cytosol)
   Genes: WP_004089781

162. dttp c+g1p c+h c→dtdpglu c+ppi c (G1PTT__cytop), EC 2.7.7.24
   h c H+ + g1p c D-Glucose 1-phosphate + dttp c DTTP C10H13N2O14P3 → ppi c Diphosphate + dtdpglu c DTDPglucose  (cytosol)
   Genes: WP_004091108 or WP_012382701

163. dtdpglu c→dtdp4d6dg c+h2o c (TDPGDH__cytop), EC 4.2.1.46
   dtdpglu c DTDPglucose → dtdp4d6dg c DTDP-4-dehydro-6-deoxy-D-glucose + h2o c H2O H2O  (cytosol)
   Genes: WP_011098060 or WP_004090024 or WP_004088816

164. dtdp4d6dg c→dtdp4d6dm c (TDPDRE__cytop), EC 5.1.3.13
   dtdp4d6dg c DTDP-4-dehydro-6-deoxy-D-glucose → dtdp4d6dm c DTDP-4-dehydro-6-deoxy-L-mannose  (cytosol)
   Genes: WP_004089300

165. dtdp4d6dm c+h c+nadph c→dtdprmn c+nadp c (TDPDRR__cytop), EC 1.1.1.133
   dtdp4d6dm c DTDP-4-dehydro-6-deoxy-L-mannose + h c H+ + nadph c Nicotinamide adenine dinucleotide phosphate - reduced → nadp c Nicotinamide adenine dinucleotide phosphate + dtdprmn c DTDP-L-rhamnose  (cytosol)
   Genes: WP_004087979

166. icit c+nadp c⇌akg c+co2 c+nadph c (ICDHyr__cytop), EC 1.1.1.42
   icit c Isocitrate + nadp c Nicotinamide adenine dinucleotide phosphate ⇌ akg c 2-Oxoglutarate + nadph c Nicotinamide adenine dinucleotide phosphate - reduced + co2 c CO2 CO2  (cytosol)
   Genes: WP_004090276 or WP_004087531

167. 4abut c+akg c→glu L c+sucsal c (ABTA__cytop), EC 2.6.1.19
   4abut c 4-Aminobutanoate + akg c 2-Oxoglutarate → sucsal c Succinic semialdehyde + glu L c L-Glutamate  (cytosol)
   Genes: WP_172632645 or WP_004084369

168. akg c+ala L c⇌glu L c+pyr c (ALATA_L__cytop), EC 2.6.1.2
   akg c 2-Oxoglutarate + ala L c L-Alanine ⇌ glu L c L-Glutamate + pyr c Pyruvate  (cytosol)
   Genes: WP_004087643 or WP_004087872

169. akg c+sl26da c⇌glu L c+sl2a6o c (SDPTA__cytop), EC 2.6.1.17
   akg c 2-Oxoglutarate + sl26da c N-Succinyl-LL-2,6-diaminoheptanedioate ⇌ glu L c L-Glutamate + sl2a6o c N-Succinyl-2-L-amino-6-oxoheptanedioate  (cytosol)
   Genes: WP_172632645

170. glu L c+4met2obut c⇌akg c+h c+met L c (ARAT__cytop), EC 2.6.1.57, 2.6.1.5
   4met2obut c 4-Methylthio-2-oxobutanoate + glu L c L-Glutamate ⇌ akg c 2-Oxoglutarate + h c H+ + met L c L-Methionine  (cytosol)
   Genes: WP_011097682 or WP_004087643 or WP_004087872

171. akg c+ile L c⇌3mop c+glu L c (ILETA__cytop), EC 2.6.1.42
   akg c 2-Oxoglutarate + ile L c L-Isoleucine ⇌ glu L c L-Glutamate + 3mop c (S)-3-Methyl-2-oxopentanoate  (cytosol)
   Genes: WP_004088697

172. 3mop c+trp L c⇌ile L c+indpyr c (aratry2__cytop)
   trp L c L-Tryptophan + 3mop c (S)-3-Methyl-2-oxopentanoate ⇌ indpyr c Indolepyruvate C11H8NO3 + ile L c L-Isoleucine  (cytosol)
   Genes: WP_004087643 or WP_004087872

173. 3mop c+tyr L c⇌34hpp c+ile L c (aratyr2__cytop)
   tyr L c L-Tyrosine + 3mop c (S)-3-Methyl-2-oxopentanoate ⇌ ile L c L-Isoleucine + 34hpp c 3-(4-Hydroxyphenyl)pyruvate  (cytosol)
   Genes: WP_004087643 or WP_004087872

174. 4mop c+tyr L c⇌34hpp c+leu L c (aratyr1__cytop)
   tyr L c L-Tyrosine + 4mop c 4-Methyl-2-oxopentanoate ⇌ leu L c L-Leucine + 34hpp c 3-(4-Hydroxyphenyl)pyruvate  (cytosol)
   Genes: WP_004087643 or WP_004087872

175. tyr L c+indpyr c⇌34hpp c+trp L c (aratyr4__cytop)
   indpyr c Indolepyruvate C11H8NO3 + tyr L c L-Tyrosine ⇌ trp L c L-Tryptophan + 34hpp c 3-(4-Hydroxyphenyl)pyruvate  (cytosol)
   Genes: WP_004087643 or WP_004087872

176. akg c+tyr L c⇌34hpp c+glu L c (TYRTA__cytop), EC 2.6.1.57, 2.6.1.5, 2.6.1.1, 2.6.1.9
   akg c 2-Oxoglutarate + tyr L c L-Tyrosine ⇌ glu L c L-Glutamate + 34hpp c 3-(4-Hydroxyphenyl)pyruvate  (cytosol)
   Genes: WP_011097682 or WP_004087643 or WP_011097923 or WP_004087872 or WP_011098001

177. phpyr c+tyr L c⇌34hpp c+phe L c (aratyr3__cytop)
   tyr L c L-Tyrosine + phpyr c Phenylpyruvate ⇌ 34hpp c 3-(4-Hydroxyphenyl)pyruvate + phe L c L-Phenylalanine  (cytosol)
   Genes: WP_004087643 or WP_004087872

178. 3mop c+phe L c⇌ile L c+phpyr c (araphe2__cytop)
   3mop c (S)-3-Methyl-2-oxopentanoate + phe L c L-Phenylalanine ⇌ phpyr c Phenylpyruvate + ile L c L-Isoleucine  (cytosol)
   Genes: WP_004087643 or WP_004087872

179. atp c+ile L c+trnaile c→amp c+iletrna c+ppi c (ILETRS__cytop), EC 6.1.1.5
   ile L c L-Isoleucine + trnaile c TRNA(Ile) + atp c ATP C10H12N5O13P3 → amp c AMP C10H12N5O7P + iletrna c L-Isoleucyl-tRNA(Ile) + ppi c Diphosphate  (cytosol)
   Genes: WP_011097794

180. 0.086alatrna c+0.041argtrna c+0.059asntrna c+0.031asptrna c+0.306atp c+0.034cystrna c+0.064glntrna c+0.036glutrna c+0.092glytrna c+2.0gtp c+2.306h2o c+0.015histrna c+0.061iletrna c+0.087leutrna c+0.072lystrna c+0.025mettrna c+0.038phetrna c+0.035protrna c+0.051sertrna c+0.056thrtrna c+0.017trptrna c+0.027tyrtrna c+0.072valtrna c⇌0.306adp c+2.0gdp c+2.306h c+2.306pi c+0.086trnaala c+0.041trnaarg c+0.059trnaasn c+0.031trnaasp c+0.034trnacys c+0.064trnagln c+0.036trnaglu c+0.092trnagly c+0.015trnahis c+0.061trnaile c+0.087trnaleu c+0.072trnalys c+0.025trnamet c+0.038trnaphe c+0.035trnapro c+0.051trnaser c+0.056trnathr c+0.017trnatrp c+0.027trnatyr c+0.072trnaval c+0.001PROT LLA c (PROTS_LLA__cytop)
   0.034 cystrna c L-Cysteinyl-tRNA(Cys) + 0.072 valtrna c L-Valyl-tRNA(Val) + 0.031 asptrna c L-Aspartyl-tRNA(Asp) + 0.041 argtrna c L-Arginyl-tRNA(Arg) + 0.038 phetrna c L-Phenylalanyl-tRNA(Phe) + 0.092 glytrna c Glycyl-tRNA(Gly) + 0.064 glntrna c L-Glutaminyl-tRNA(Gln) + 2.306 h2o c H2O H2O + 0.036 glutrna c L-Glutamyl-tRNA(Glu) + 0.059 asntrna c L-Asparaginyl-tRNA(Asn) + 0.035 protrna c L-Prolyl-tRNA(Pro) + 0.086 alatrna c L-Alanyl-tRNA(Ala) + 0.087 leutrna c L-Leucyl-tRNA(Leu) + 0.061 iletrna c L-Isoleucyl-tRNA(Ile) + 0.051 sertrna c L-Seryl-tRNA(Ser) + 0.027 tyrtrna c L-Tyrosyl-tRNA(Tyr) + 0.056 thrtrna c L-Threonyl-tRNA(Thr) + 0.072 lystrna c L-Lysine-tRNA (Lys) + 0.025 mettrna c L-Methionyl-tRNA (Met) + 0.017 trptrna c L-Tryptophanyl-tRNA(Trp) + 0.306 atp c ATP C10H12N5O13P3 + 2 gtp c GTP C10H12N5O14P3 + 0.015 histrna c L-Histidyl-tRNA(His) → 0.041 trnaarg c TRNA(Arg) + 0.306 adp c ADP C10H12N5O10P2 + 0.059 trnaasn c TRNA Asn C10H17O10PR2 + 0.038 trnaphe c TRNA(Phe) + 0.015 trnahis c TRNA(His) + 0.061 trnaile c TRNA(Ile) + 0.092 trnagly c TRNA(Gly) + 0.034 trnacys c TRNA(Cys) + 0.001 PROT LLA c Protein for biomass Lactis specific v1 + 0.025 trnamet c TRNA(Met) + 2.306 pi c Phosphate + 0.036 trnaglu c TRNA (Glu) + 0.027 trnatyr c TRNA(Tyr) + 2.306 h c H+ + 0.072 trnaval c TRNA(Val) + 0.072 trnalys c TRNA(Lys) + 0.086 trnaala c TRNA(Ala) + 0.031 trnaasp c TRNA(Asp) + 0.087 trnaleu c TRNA(Leu) + 0.056 trnathr c TRNA(Thr) + 0.017 trnatrp c TRNA(Trp) + 0.035 trnapro c TRNA(Pro) + 2 gdp c GDP C10H12N5O11P2 + 0.051 trnaser c TRNA(Ser) + 0.064 trnagln c TRNA(Gln)  (cytosol) Closed in the default model.

181. 4.0h c+uppg3 c→4.0co2 c+cpppg3 c (UPPDC1__cytop), EC 4.1.1.37
   4 h c H+ + uppg3 c Uroporphyrinogen III → 4 co2 c CO2 CO2 + cpppg3 c Coproporphyrinogen III  (cytosol)
   Genes: WP_004087761

182. 2.0amet c+cpppg3 c→2.0co2 c+2.0dad 5 c+2.0met L c+pppg9 c (CPPPGO2__cytop), EC 1.3.98.3, 1.3.99.22
   cpppg3 c Coproporphyrinogen III + 2 amet c S-Adenosyl-L-methionine → 2 co2 c CO2 CO2 + 2 met L c L-Methionine + 2 dad 5 c 5'-Deoxyadenosine + pppg9 c Protoporphyrinogen IX  (cytosol)
   Genes: WP_011097554

183. atp c+h2o c+met L c→amet c+pi c+ppi c (METAT__cytop), EC 2.5.1.6
   met L c L-Methionine + atp c ATP C10H12N5O13P3 + h2o c H2O H2O → pi c Phosphate + ppi c Diphosphate + amet c S-Adenosyl-L-methionine  (cytosol)
   Genes: WP_010892935

184. 2.0amet c+uppg3 c→2.0ahcys c+dscl c+h c (UPP3MT__cytop), EC 2.1.1.107
   uppg3 c Uroporphyrinogen III + 2 amet c S-Adenosyl-L-methionine → 2 ahcys c S-Adenosyl-L-homocysteine + h c H+ + dscl c Dihydrosirohydrochlorin  (cytosol)
   Genes: WP_004087438

185. dscl c+nad c→h c+nadh c+scl c (SHCHD2__cytop), EC 1.3.1.76
   nad c Nicotinamide adenine dinucleotide + dscl c Dihydrosirohydrochlorin → h c H+ + nadh c Nicotinamide adenine dinucleotide - reduced + scl c Sirohydrochlorin  (cytosol)
   Genes: WP_004087438

186. atp c+fmn c+h c→fad c+ppi c (FMNAT__cytop), EC 2.7.7.2
   h c H+ + fmn c FMN C17H19N4O9P + atp c ATP C10H12N5O13P3 → fad c Flavin adenine dinucleotide oxidized + ppi c Diphosphate  (cytosol)
   Genes: WP_004090262

187. ala D c+fad c+h2o c→fadh2 c+nh4 c+pyr c (DAAD__cytop), EC 1.4.99.1
   ala D c D-Alanine + fad c Flavin adenine dinucleotide oxidized + h2o c H2O H2O → fadh2 c Flavin adenine dinucleotide reduced + pyr c Pyruvate + nh4 c Ammonium  (cytosol)
   Genes: WP_004087985

188. fad c+glyc3p c←dhap c+fadh2 c (G3PD__cytop), EC 1.1.99.5, 1.1.5.3
   fadh2 c Flavin adenine dinucleotide reduced + dhap c Dihydroxyacetone phosphate → fad c Flavin adenine dinucleotide oxidized + glyc3p c Glycerol 3-phosphate  (cytosol)
   Genes: WP_004572951

189. fad c+succ c→fadh2 c+fum c (SUCD1__cytop), EC 1.3.5.1
   fad c Flavin adenine dinucleotide oxidized + succ c Succinate → fum c Fumarate + fadh2 c Flavin adenine dinucleotide reduced  (cytosol)

190. fad c+sbt D c⇌fadh2 c+srb L c (SORD_D__cytop), EC 1.1.99.21
   fad c Flavin adenine dinucleotide oxidized + sbt D c D-Sorbitol ⇌ srb L c L Sorbose C6H12O6 + fadh2 c Flavin adenine dinucleotide reduced  (cytosol)

191. dcamp c⇌amp c+fum c (ADSL1r__cytop), EC 4.3.2.2
   dcamp c N6-(1,2-Dicarboxyethyl)-AMP ⇌ amp c AMP C10H12N5O7P + fum c Fumarate  (cytosol)
   Genes: WP_011097927

192. fum c+mql8 c→mqn8 c+succ c (FRD2__cytop)
   mql8 c Menaquinol 8 + fum c Fumarate → mqn8 c Menaquinone 8 + succ c Succinate  (cytosol)

193. dhor S c+mqn8 c→mql8 c+orot c (DHORD5__cytop)
   mqn8 c Menaquinone 8 + dhor S c (S)-Dihydroorotate → mql8 c Menaquinol 8 + orot c Orotate C5H3N2O4  (cytosol)
   Genes: WP_004084759

194. asp L c+mqn8 c→h c+iasp c+mql8 c (ASPO4__cytop)
   mqn8 c Menaquinone 8 + asp L c L-Aspartate → mql8 c Menaquinol 8 + h c H+ + iasp c Iminoaspartate  (cytosol)
   Genes: WP_004088215 or WP_004087672

195. h2o c+nad c+2mbald c⇌2.0h c+nadh c+2mba c (2MBALDH__cytop)
   2mbald c 2 methylbutyraldehyde C5H10O + nad c Nicotinamide adenine dinucleotide + h2o c H2O H2O ⇌ 2 h c H+ + nadh c Nicotinamide adenine dinucleotide - reduced + 2mba c 2 methyl butanoic acid  (cytosol)

196. h c+ddeacp c+malacp c→co2 c+3oxtdacp c+acp c (MCMAT6__cytop)
   h c H+ + ddeacp c Dodecanoyl acyl carrier protein + malacp_c_Malonyl acyl carrier protein → co2 c CO2 CO2 + 3oxtdacp c 3 Oxotetradecanoyl acyl carrier protein + acp c Acyl carrier Protein  (cytosol)
   Genes: WP_004088333

197. h c+nadph c+3oxtdacp c→nadp c+3htdacp c (HTDR6__cytop)
   h c H+ + nadph c Nicotinamide adenine dinucleotide phosphate - reduced + 3oxtdacp c 3 Oxotetradecanoyl acyl carrier protein → nadp c Nicotinamide adenine dinucleotide phosphate + 3htdacp c 3R 3 Hydroxytetradecanoyl acyl carrier protein  (cytosol)
   Genes: WP_011097886 or WP_011097911 or WP_004089947 or WP_004090592 or WP_004572945 or WP_004087912 or WP_004572794

198. 3htdacp c→h2o c+2ttdeacp c (HTDHL6__cytop)
   3htdacp c 3R 3 Hydroxytetradecanoyl acyl carrier protein → 2ttdeacp c Trans Tetradec 2 enoyl acyl carrier protein + h2o c H2O H2O  (cytosol)
   Genes: WP_004090967

199. 2ttdeacp c⇌2ctdeacp c (FABM__cytop)
   2ttdeacp c Trans Tetradec 2 enoyl acyl carrier protein ⇌ 2ctdeacp c Cis Tetradec 2 enoyl acyl carrier protein  (cytosol)

200. glyc3p c+0.032chdeacp c+0.442cocdacp c+0.0052ctdeacp c+0.13cpocdacp c+0.295hdeacp c+0.01ocdacp c+0.09tdeacp c→acp c+0.01agly3p LLA c (GAT1_LLA__cytop)
   0.03 2chdeacp c Cis Hexadec 2 enoyl acyl carrier protein + glyc3p c Glycerol 3-phosphate + 0.295 hdeacp c Hexadecanoyl acyl carrier protein + 0.005 2ctdeacp c Cis Tetradec 2 enoyl acyl carrier protein + 0.44 2cocdacp c Cis Octadec 2 enoyl acyl carrier protein + 0.01 ocdacp c Octadecanoyl acyl carrier protein + 0.13 cpocdacp c Cyclopropanoyl octadecanoyl acyl carrier protein + 0.09 tdeacp c Tetradecanoyl acyl carrier protein → 0.01 agly3p LLA c 1 Acyl sn glycerol 3 phosphate lactis specific + acp c Acyl carrier Protein  (cytosol)

201. malcoa c+acp c→coa c+malacp c (MACPMT__cytop)
   acp c Acyl carrier Protein + malcoa c Malonyl CoA C24H33N7O19P3S → malacp_c_Malonyl acyl carrier protein + coa c Coenzyme A  (cytosol)
   Genes: WP_004572987

202. atp c+coa c+ttdca c→amp c+ppi c+tdcoa c (FACOAL140__cytop)
   ttdca c Tetradecanoate (n-C14:0) + atp c ATP C10H12N5O13P3 + coa c Coenzyme A → amp c AMP C10H12N5O7P + ppi c Diphosphate + tdcoa c Tetradecanoyl-CoA (n-C14:0CoA)  (cytosol)
   Genes: WP_004090576 or WP_011097686 or WP_004087830

203. h2o c+tdcoa c→coa c+h c+ttdca c (FACOAE140__cytop), EC 3.1.2.2
   tdcoa c Tetradecanoyl-CoA (n-C14:0CoA) + h2o c H2O H2O → h c H+ + ttdca c Tetradecanoate (n-C14:0) + coa c Coenzyme A  (cytosol)
   Genes: WP_004089087

204. 3mop c+coa c+nad c→co2 c+nadh c+2mbcoa c (OIVD3__cytop), EC 1.2.1.25
   nad c Nicotinamide adenine dinucleotide + 3mop c (S)-3-Methyl-2-oxopentanoate + coa c Coenzyme A → 2mbcoa c 2-Methylbutanoyl-CoA + nadh c Nicotinamide adenine dinucleotide - reduced + co2 c CO2 CO2  (cytosol)

205. 14.0h c+5.0malcoa c+10.0nadph c+2mbcoa c→5.0co2 c+6.0coa c+4.0h2o c+10.0nadp c+fa4 c (KAS4__cytop), EC 2.3.1.41
   2mbcoa c 2-Methylbutanoyl-CoA + 14 h c H+ + 10 nadph c Nicotinamide adenine dinucleotide phosphate - reduced + 5 malcoa c Malonyl CoA C24H33N7O19P3S → 5 co2 c CO2 CO2 + 10 nadp c Nicotinamide adenine dinucleotide phosphate + 4 h2o c H2O H2O + fa4 c Fatty acid (Anteiso-C15:0) + 6 coa c Coenzyme A  (cytosol)
   Genes: WP_004572987 and WP_004089596 and WP_004089947 and WP_004090592 and WP_004572945 and WP_004087912 and WP_004572794 and WP_011097568 and WP_004088333 and WP_004090967

206. atp c+coa c+ppa c→amp c+ppcoa c+ppi c (ACS2__cytop), EC 6.2.1.17
   ppa c Propionate (n-C3:0) + atp c ATP C10H12N5O13P3 + coa c Coenzyme A → amp c AMP C10H12N5O7P + ppi c Diphosphate + ppcoa c Propanoyl-CoA  (cytosol)
   Genes: WP_004087830

207. h2o c+oaa c+ppcoa c→2mcit c+coa c+h c (MCITS__cytop), EC 2.3.3.5
   oaa c Oxaloacetate + ppcoa c Propanoyl-CoA + h2o c H2O H2O → h c H+ + 2mcit c 2-Methylcitrate + coa c Coenzyme A  (cytosol)
   Genes: WP_004087963

208. atp c+coa c+glutar c→adp c+pi c+glutcoa c (GLCOAS__cytop), EC 6.2.1.6
   glutar c Glutarate + atp c ATP C10H12N5O13P3 + coa c Coenzyme A → pi c Phosphate + adp c ADP C10H12N5O10P2 + glutcoa c Glutaryl-CoA mitochondria  (cytosol)
   Genes: WP_004087631

209. atp c+gly c+pram c⇌adp c+gar c+h c+pi c (PRAGSr__cytop), EC 6.3.4.13
   gly c Glycine + pram c 5-Phospho-beta-D-ribosylamine + atp c ATP C10H12N5O13P3 ⇌ pi c Phosphate + adp c ADP C10H12N5O10P2 + h c H+ + gar c N1-(5-Phospho-D-ribosyl)glycinamide  (cytosol)
   Genes: WP_004088108

210. h c+nadph c+3oxhacp c→nadp c+3hhacp c (HHYR2__cytop)
   3oxhacp c 3 Oxohexanoyl acyl carrier protein + h c H+ + nadph c Nicotinamide adenine dinucleotide phosphate - reduced → nadp c Nicotinamide adenine dinucleotide phosphate + 3hhacp c 3 Hydroxyhexanoyl acp  (cytosol)
   Genes: WP_011097886 or WP_011097911 or WP_004089947 or WP_004090592 or WP_004572945 or WP_004087912 or WP_004572794

211. 3hhacp c→h2o c+2theacp c (HHYHL2__cytop)
   3hhacp c 3 Hydroxyhexanoyl acp → 2theacp c Trans Hex 2 enoyl acp + h2o c H2O H2O  (cytosol)
   Genes: WP_004090967

212. 23dhmb c+nadp c⇌alac S c+h c+nadph c (KARA1__cytop), EC 1.1.1.86, 1.1.1.383
   23dhmb c (R)-2,3-Dihydroxy-3-methylbutanoate + nadp c Nicotinamide adenine dinucleotide phosphate ⇌ h c H+ + nadph c Nicotinamide adenine dinucleotide phosphate - reduced + alac S c (S)-2-Acetolactate  (cytosol)
   Genes: WP_011097614

213. alac S c+h c+0.5o2 c→co2 c+h2o c+diact c (ALOX__cytop)
   h c H+ + alac S c (S)-2-Acetolactate + 0.5 o2 c O2 O2 → diact_c_Diacetyl C4H6O2 + co2 c CO2 CO2 + h2o c H2O H2O  (cytosol)

214. h c+2.0pyr c→alac S c+co2 c (ACLS__cytop), EC 2.2.1.6
   h c H+ + 2 pyr c Pyruvate → co2 c CO2 CO2 + alac S c (S)-2-Acetolactate  (cytosol)
   Genes: WP_011097867

215. 14.0h c+5.0malcoa c+10.0nadph c+ivcoa c→5.0co2 c+6.0coa c+4.0h2o c+10.0nadp c+fa3 c (KAS3__cytop), EC 2.3.1.41
   14 h c H+ + 10 nadph c Nicotinamide adenine dinucleotide phosphate - reduced + ivcoa c Isovaleryl-CoA + 5 malcoa c Malonyl CoA C24H33N7O19P3S → 5 co2 c CO2 CO2 + 10 nadp c Nicotinamide adenine dinucleotide phosphate + fa3 c Fatty acid (Iso-C15:0) + 4 h2o c H2O H2O + 6 coa c Coenzyme A  (cytosol)
   Genes: WP_004572987 and WP_004089596 and WP_004089947 and WP_004090592 and WP_004572945 and WP_004087912 and WP_004572794 and WP_011097568 and WP_004088333 and WP_004090967

216. coa c+nad c+pyr c→accoa c+co2 c+nadh c (PDH__cytop), EC 1.2.4.1, 1.2.1.51, 1.8.1.4, 2.3.1.12
   nad c Nicotinamide adenine dinucleotide + pyr c Pyruvate + coa c Coenzyme A → accoa c Acetyl-CoA + nadh c Nicotinamide adenine dinucleotide - reduced + co2 c CO2 CO2  (cytosol)
   Genes: WP_004083567 and WP_011097905 and WP_004572888 and WP_004089065

217. accoa c+h2o c+oaa c→cit c+coa c+h c (CS__cytop), EC 2.3.3.3, 2.3.3.1, 2.3.3.16
   accoa c Acetyl-CoA + oaa c Oxaloacetate + h2o c H2O H2O → h c H+ + cit c Citrate + coa c Coenzyme A  (cytosol)
   Genes: WP_004087963

218. cit c⇌icit c (ACONT__cytop), EC 4.2.1.3
   cit c Citrate ⇌ icit c Isocitrate  (cytosol)
   Genes: WP_004090323

219. acon C c+h2o c⇌icit c (ACONTb__cytop), EC 4.2.1.3
   acon C c Cis-Aconitate + h2o c H2O H2O ⇌ icit c Isocitrate  (cytosol)
   Genes: WP_004090323 or WP_014607527

220. cit c⇌acon C c+h2o c (ACONTa__cytop), EC 4.2.1.3
   cit c Citrate ⇌ acon C c Cis-Aconitate + h2o c H2O H2O  (cytosol)
   Genes: WP_004090323 or WP_014607527

221. 4mop c+coa c+nad c→co2 c+nadh c+ivcoa c (OIVD1r__cytop), EC 1.2.1.25
   nad c Nicotinamide adenine dinucleotide + 4mop c 4-Methyl-2-oxopentanoate + coa c Coenzyme A → nadh c Nicotinamide adenine dinucleotide - reduced + co2 c CO2 CO2 + ivcoa c Isovaleryl-CoA  (cytosol)

222. 17.0h c+6.0malcoa c+12.0nadph c+ivcoa c→6.0co2 c+7.0coa c+5.0h2o c+12.0nadp c+fa11 c (KAS11__cytop), EC 2.3.1.41
   17 h c H+ + 12 nadph c Nicotinamide adenine dinucleotide phosphate - reduced + ivcoa c Isovaleryl-CoA + 6 malcoa c Malonyl CoA C24H33N7O19P3S → 6 co2 c CO2 CO2 + 12 nadp c Nicotinamide adenine dinucleotide phosphate + fa11 c Fatty acid (Iso-C17:0) + 5 h2o c H2O H2O + 7 coa c Coenzyme A  (cytosol)
   Genes: WP_004572987 and WP_004089596 and WP_004089947 and WP_004090592 and WP_004572945 and WP_004087912 and WP_004572794 and WP_011097568 and WP_004088333 and WP_004090967

223. atp c+coa c+hdcea c→amp c+hdcoa c+ppi c (FACOAL161__cytop)
   hdcea c Hexadecenoate (n-C16:1) + atp c ATP C10H12N5O13P3 + coa c Coenzyme A → amp c AMP C10H12N5O7P + ppi c Diphosphate + hdcoa c Hexadecenoyl-CoA (n-C16:1CoA)  (cytosol)
   Genes: WP_004090576 or WP_011097686 or WP_004087830

224. h2o c+hdcoa c→coa c+h c+hdcea c (FACOAE161__cytop)
   h2o c H2O H2O + hdcoa c Hexadecenoyl-CoA (n-C16:1CoA) → h c H+ + hdcea c Hexadecenoate (n-C16:1) + coa c Coenzyme A  (cytosol)
   Genes: WP_004089087

225. atp c+coa c+sucbz c→amp c+ppi c+sbzcoa c (SUCBZL__cytop), EC 6.2.1.26
   sucbz c O-Succinylbenzoate + atp c ATP C10H12N5O13P3 + coa c Coenzyme A → amp c AMP C10H12N5O7P + sbzcoa c O-Succinylbenzoyl-CoA + ppi c Diphosphate  (cytosol)
   Genes: WP_004090576

226. coa c+nad c+actn R c→acald c+accoa c+h c+nadh c (ACTD2__cytop)
   actn R c R Acetoin C4H8O2 + nad c Nicotinamide adenine dinucleotide + coa c Coenzyme A → accoa c Acetyl-CoA + acald c Acetaldehyde + h c H+ + nadh c Nicotinamide adenine dinucleotide - reduced  (cytosol)

227. etoh c+nad c⇌acald c+h c+nadh c (ALCD2x__cytop), EC 1.1.1.71, 1.1.1.1
   etoh c Ethanol + nad c Nicotinamide adenine dinucleotide ⇌ acald c Acetaldehyde + h c H+ + nadh c Nicotinamide adenine dinucleotide - reduced  (cytosol)
   Genes: WP_004572843 or WP_004088345

228. etoh c+nadp c⇌acald c+h c+nadph c (ALCD2y__cytop), EC 1.1.1.71, 1.1.1.1, 1.1.1.2, 1.1.1.21, 1.1.1.184
   etoh c Ethanol + nadp c Nicotinamide adenine dinucleotide phosphate ⇌ acald c Acetaldehyde + h c H+ + nadph c Nicotinamide adenine dinucleotide phosphate - reduced  (cytosol)
   Genes: WP_004572843 or WP_004088345

229. h c+nadh c+t3c7mrseACP c→nad c+tdeACP c (EAR141x__cytop), EC 1.3.1.9
   h c H+ + nadh c Nicotinamide adenine dinucleotide - reduced + t3c7mrseACP c Trans-3-cis-7-myristoleoyl-[acyl-carrier protein] → tdeACP c Cis-tetradec-7-enoyl-[acyl-carrier protein] (n-C14:1) + nad c Nicotinamide adenine dinucleotide  (cytosol)
   Genes: WP_004572945